fatty acid beta-oxidation II (peroxisome) in an organism or community that the file does not name
Subsystem of 1496.5982.PATRIC.KEGGprot.bhi (csbl/cdifficile_diet_interactions), a genome-scale metabolic model of an organism or community that the file does not name. It holds 3 reactions and 6 genes.
The model file names no subsystems; reactions are grouped by the subsystem or pathway that their identifiers have in BiGG, VMH, KEGG or MetaCyc, so a group may be only a fragment of its pathway.
Identifiers like psyt:DSAG12_01122 are KEGG genes, often of other species, which seem to stand in for this genome's matching genes.

- Myristoyl-CoA + O2 -> (2E)-Tetradecenoyl-CoA + H2O2 in the cytosol. Acyl-Coa Oxidase (EC 1.3.3.6), encoded by psyt:DSAG12_01122.
- Palmitoyl-CoA + O2 -> (2E)-Hexadecenoyl-CoA + H2O2 in the cytosol. Acyl-Coa Oxidase (EC 1.3.3.6), encoded by psyt:DSAG12_01122.
- Hexanoyl-CoA + O2 -> (2E)-Hexenoyl-CoA + H2O2 in the cytosol. Acyl-Coa Oxidase (EC 1.3.3.6), encoded by psyt:DSAG12_01122 or cdf:CD630_10540 or nth:Nther_1881 or fnu:FN1424 or acac:EYQ97_00785 or ctc:CTC_01387.

Genes: psyt:DSAG12_01122, cdf:CD630_10540, nth:Nther_1881, fnu:FN1424, acac:EYQ97_00785, ctc:CTC_01387